One subsystem of L_lactis_3A (DriesClose/Validation-PaRMMoSaHN), a genome-scale metabolic model of an organism or community that the file does not name: 4 reactions and 1 gene.

1. rxn03391, EC 2.1.1.201
   S-Adenosyl-L-methionine + 2-Hexaprenyl-6-methoxy-1,4-benzoquinone -> H+ + S-Adenosyl-homocysteine + 2-Hexaprenyl-3-methyl-6-methoxy-1,4-benzoquinone  (cytosol)
   Genes: EABAIN_09005
   KEGG R04983; MetaNetX MNXR109269

2. rxn03397_c0, EC 2.1.1.201
   S-Adenosyl-L-methionine + 2-Octaprenyl-6-methoxy-1,4-benzoquinone -> H+ + S-Adenosyl-homocysteine + 2-Octaprenyl-3-methyl-6-methoxy-1,4-benzoquinone  (cytosol)
   Genes: EABAIN_09005
   KEGG R04990; MetaNetX MNXR105158

3. 2-Octaprenyl-6-methoxy-benzoquinol methylase, EC 2.1.1.201
   S-Adenosyl-L-methionine + 2-Octaprenyl-6-methoxy-1,4-benzoquinol -> H+ + S-Adenosyl-homocysteine + 2-Octaprenyl3-methyl-6-methoxy- 1,4-benzoquinol  (cytosol)
   Genes: EABAIN_09005

4. R08774, EC 2.1.1.201
   S-Adenosyl-L-methionine + 2-Polyprenyl-6-methoxy-1,4-benzoquinone -> H+ + S-Adenosyl-homocysteine + 2-Polyprenyl-3-methyl-6-methoxy-1,4-benzoquinone  (cytosol)
   Genes: EABAIN_09005

Subsystem: ubiquinol-7 biosynthesis (eukaryotic)